Maltose and Maltopentaose and Maltotetraose and Maltotriose in Faecalibacterium prausnitzii
Subsystem of Faecalibacterium prausnitzii A2-165 (SysBioChalmers/GEM2CB_model), a genome-scale metabolic model of Faecalibacterium prausnitzii. It holds 20 reactions and 10 genes.

- ATP_C10H16N5O13P3 [cytosol] + H2O_H2O [cytosol] + Maltose_C12H22O11 [extraorganism] => ADP_C10H15N5O10P2 [cytosol] + H+ [cytosol] + Phosphate_H3O4P [cytosol] + Maltose_C12H22O11 [cytosol]. maltose transport via ABC system (periplasm) (EC 3.6.3.19), encoded by FAEPRAA2165_03096.
- Acetyl-CoA_C23H38N7O17P3S + Maltose_C12H22O11 <=> Coenzyme A_C21H36N7O16P3S + Acetyl-maltose_C14H24O12 in the cytosol. maltose O-acetyltransferase (EC 2.3.1.79), encoded by FAEPRAA2165_02581.
- Maltose_C12H22O11 + Maltotriose_C18H32O16 => D-Glucose_C6H12O6 + Maltotetraose_C24H42O21 in the cytosol. Amylomaltase (maltotriose) (EC 2.4.1.25), encoded by FAEPRAA2165_01982 and FAEPRAA2165_02644.
- H2O_H2O + Maltotetraose_C24H42O21 => D-Glucose_C6H12O6 + Maltotriose_C18H32O16 in the cytosol. Maltodextrin glucosidase (maltotetraose), encoded by FAEPRAA2165_02265 and FAEPRAA2165_02451.
- H2O_H2O + Maltotriose_C18H32O16 => D-Glucose_C6H12O6 + Maltose_C12H22O11 in the cytosol. Maltodextrin glucosidase (maltotriose) (EC 3.2.1.20), encoded by FAEPRAA2165_02265 and FAEPRAA2165_02451.
- Maltose_C12H22O11 + Maltotetraose_C24H42O21 => D-Glucose_C6H12O6 + Maltopentaose_C30H52O26 in the cytosol. Amylomaltase (maltotetraose) (EC 2.4.1.25), encoded by FAEPRAA2165_01982 and FAEPRAA2165_02644.
- H2O_H2O + Maltopentaose_C30H52O26 => D-Glucose_C6H12O6 + Maltotetraose_C24H42O21 in the cytosol. Maltodextrin glucosidase (maltopentaose) (EC 3.2.1.20, 3.2.1.74), encoded by FAEPRAA2165_02265 and FAEPRAA2165_02451.
- Phosphate_H3O4P + Maltopentaose_C30H52O26 <=> D-Glucose 1-phosphate_C6H13O9P + Maltotetraose_C24H42O21 in the cytosol. Maltodextrin phosphorylase (maltopentaose) (EC 2.4.1.1), encoded by FAEPRAA2165_01408 and FAEPRAA2165_03203.
- Phosphate_H3O4P + Maltohexaose_C36H62O31 <=> D-Glucose 1-phosphate_C6H13O9P + Maltopentaose_C30H52O26 in the cytosol. Maltodextrin phosphorylase (maltohexaose) (EC 2.4.1.1), encoded by FAEPRAA2165_01408 and FAEPRAA2165_03203.
- Phosphate_H3O4P + Maltoheptaose_C42H72O36 <=> D-Glucose 1-phosphate_C6H13O9P + Maltohexaose_C36H62O31 in the cytosol. Maltodextrin phosphorylase (maltoheptaose) (EC 2.4.1.1), encoded by FAEPRAA2165_01408 and FAEPRAA2165_03203.
- H2O_H2O + Maltohexaose_C36H62O31 => D-Glucose_C6H12O6 + Maltopentaose_C30H52O26 in the cytosol. Maltodextrin glucosidase (maltohexaose) (EC 3.2.1.20), encoded by FAEPRAA2165_02265 and FAEPRAA2165_02451.
- Maltose_C12H22O11 + Maltopentaose_C30H52O26 => D-Glucose_C6H12O6 + Maltohexaose_C36H62O31 in the cytosol. Amylomaltase (maltopentaose) (EC 2.4.1.25), encoded by FAEPRAA2165_01982 and FAEPRAA2165_02644.
- Maltose_C12H22O11 + Maltohexaose_C36H62O31 => D-Glucose_C6H12O6 + Maltoheptaose_C42H72O36 in the cytosol. Amylomaltase (maltohexaose) (EC 2.4.1.25), encoded by FAEPRAA2165_01982 and FAEPRAA2165_02644.
- H2O_H2O + Maltoheptaose_C42H72O36 => D-Glucose_C6H12O6 + Maltohexaose_C36H62O31 in the cytosol. Maltodextrin glucosidase (maltoheptaose) (EC 3.2.1.20), encoded by FAEPRAA2165_02265 and FAEPRAA2165_02451.
- Phosphoenolpyruvate_C3H5O6P [cytosol] + Maltose_C12H22O11 [extraorganism] => Pyruvate_C3H4O3 [cytosol] + Maltose 6'-phosphate_C12H23O14P [cytosol]. maltose transport via PEP:Pyr PTS (periplasm), encoded by FAEPRAA2165_00287 and FAEPRAA2165_00657.
- ATP_C10H16N5O13P3 [cytosol] + H2O_H2O [cytosol] + Maltotriose_C18H32O16 [extraorganism] => ADP_C10H15N5O10P2 [cytosol] + H+ [cytosol] + Phosphate_H3O4P [cytosol] + Maltotriose_C18H32O16 [cytosol]. Maltotriose transport via ABC system (periplasm) (EC 3.6.3), encoded by FAEPRAA2165_03096.
- ATP_C10H16N5O13P3 [cytosol] + H2O_H2O [cytosol] + Maltotetraose_C24H42O21 [extraorganism] => ADP_C10H15N5O10P2 [cytosol] + H+ [cytosol] + Phosphate_H3O4P [cytosol] + Maltotetraose_C24H42O21 [cytosol]. maltotetraose transport via ABC system (periplasm) (EC 3.6.3), encoded by FAEPRAA2165_03096.
- ATP_C10H16N5O13P3 [cytosol] + H2O_H2O [cytosol] + Maltohexaose_C36H62O31 [extraorganism] => ADP_C10H15N5O10P2 [cytosol] + H+ [cytosol] + Phosphate_H3O4P [cytosol] + Maltohexaose_C36H62O31 [cytosol]. maltohexaose transport via ABC system (periplasm), encoded by FAEPRAA2165_03096.
- ATP_C10H16N5O13P3 [cytosol] + H2O_H2O [cytosol] + Maltopentaose_C30H52O26 [extraorganism] => ADP_C10H15N5O10P2 [cytosol] + H+ [cytosol] + Phosphate_H3O4P [cytosol] + Maltopentaose_C30H52O26 [cytosol]. maltopentaose transport via ABC system (periplasm), encoded by FAEPRAA2165_03096.
- ATP_C10H16N5O13P3 [cytosol] + H2O_H2O [cytosol] + 1,4-alpha-D-glucan_C36H62O31 [extraorganism] => ADP_C10H15N5O10P2 [cytosol] + H+ [cytosol] + Phosphate_H3O4P [cytosol] + 1,4-alpha-D-glucan_C36H62O31 [cytosol]. 1,4-alpha-D-glucan transport via ABC system (periplasm), encoded by FAEPRAA2165_03096.

Genes: FAEPRAA2165_03096, FAEPRAA2165_00287, FAEPRAA2165_00657, FAEPRAA2165_02581, FAEPRAA2165_02265, FAEPRAA2165_02451, FAEPRAA2165_01408, FAEPRAA2165_03203, FAEPRAA2165_01982, FAEPRAA2165_02644